One subsystem of Oxford Tomato Core Model (taritkonuntakiet/dphil-fba-models), a genome-scale metabolic model of an organism or community that the file does not name: 4 reactions.

1. FERREDOXIN--NITRITE-REDUCTASE-RXN:Ferredoxin--nitrite reductase, EC 1.7.7.1
   6 Reduced_ferredoxins + Nitrite + 8 H+ -> NH3 + 6 Oxidized_ferredoxins + 2 H2O  (plastid)

2. GLUTAMINESYN-RXN:Glutamate--ammonia ligase, EC 6.3.1.2
   0.65 ATP + L-Glutamate + NH3 + 0.35 aATP -> 0.3 aPi + 0.5 aADP + L-Glutamine + 0.55 H+ + 0.5 ADP + 0.7 Pi  (cytoplasm)

3. GLUTAMINESYN-RXN:Glutamate--ammonia ligase, EC 6.3.1.2
   0.9 ATP + L-Glutamate + NH3 + 0.1 aATP -> Pi + 0.8 ADP + L-Glutamine + 0.9 H+ + 0.2 aADP  (mitochondrion)

4. GLUTAMINESYN-RXN:Glutamate--ammonia ligase, EC 6.3.1.2
   0.1 aATP + L-Glutamate + 0.9 ATP + NH3 -> 0.8 ADP + 0.2 aADP + 0.9 H+ + Pi + L-Glutamine  (plastid)

Subsystem: nitratereductionVI(assimilatory)